1496.2549.PATRIC.KEGGprot.bhi (csbl/cdifficile_diet_interactions): Galactose metabolism
Organism: an organism or community that the file does not name
13 reactions and 40 genes.
The model file names no subsystems; reactions are grouped by the subsystem or pathway that their identifiers have in BiGG, VMH, KEGG or MetaCyc, so a group may be only a fragment of its pathway.
Gene identifiers with a prefix, such as lalw:BTM29_10595, appear to be sequence matches in KEGG and can belong to other species.

1. Protein-N(pai)-phosphohistidine:sugar N(pai)-phosphotransferase, EC 2.7.1.69
   beta-Lactose + Protein N-pros-phosphohistidine <=> Lactose-6-phosphate + Protein histidine  (cytosol)
   Genes: lalw:BTM29_10595 or sscu:CEP64_06360 or ssch:LH95_06740 or erm:EYR00_14535 or sri:SELR_04240 or lfm:LF20184_07460 or cia:BEN51_10670 or stb:SGPB_0908 or str:Sterm_3458 or roc:HF520_11835 or str:Sterm_3457 or cbv:U729_2187 or sll:SLITO_v1c06890 or san:gbs1330 or csb:CLSA_c41100

2. Protein-N(pai)-phosphohistidine:sugar N(pai)-phosphotransferase, EC 2.7.1.69
   Dulcose + Protein N-pros-phosphohistidine <=> Galactitol 1-phosphate + Protein histidine  (cytosol)
   Genes: cdf:CD630_00430 or cdc:CD196_2136 or toc:Toce_1446 or cdc:CD196_2168 or cdc:CD196_2170 or cdf:CD630_00410 or cdc:CD196_2135 or cdc:CD196_0964 or cdf:CD630_22820 or cdc:CD196_0043 or cdf:CD630_23260

3. Protein-N(pai)-phosphohistidine:N-Acetyl-D-galactosamine N(pai)-phosphotransferase, EC 2.7.1.69
   N-Acetyl-beta-D-galactosamine + Protein N-pros-phosphohistidine <=> N-Acetyl-D-galactosamine 6-phosphate + Protein histidine  (cytosol)
   Genes: arf:AR1Y2_0555 or stea:C0679_02715

4. CTP:D-Tagatose 6-phosphate 1-phosphotransferase, EC 2.7.1.11
   CTP + D-Tagatose 6-phosphate <=> CDP + D-Tagatose 1,6-biphosphate + H+  (cytosol)
   Genes: cdf:CD630_33950 or pdc:CDIF630_03359

5. ITP:D-Tagatose 6-phosphate 1-phosphotransferase, EC 2.7.1.11
   ITP + D-Tagatose 6-phosphate <=> IDP + H+ + D-Tagatose 1,6-biphosphate  (cytosol)
   Genes: cdf:CD630_33950 or pdc:CDIF630_03359

6. UTP:D-Tagatose 6-phosphate 1-phosphotransferase, EC 2.7.1.11
   UTP + D-Tagatose 6-phosphate <=> UDP + H+ + D-Tagatose 1,6-biphosphate  (cytosol)
   Genes: cdf:CD630_33950 or pdc:CDIF630_03359

7. ATP:D-tagatose-6-phosphate 1-phosphotransferase, EC 2.7.1.11, 2.7.1.144, 2.7.1.56
   ATP + D-Tagatose 6-phosphate <=> ADP + H+ + D-Tagatose 1,6-biphosphate  (cytosol)
   Genes: cdf:CD630_33950 or cdf:CD630_31100 or pdc:CDIF630_03359 or cdc:CD196_3227

8. D-Tagatose 1,6-Bisphosphate D-Glyceraldehyde-3-Phosphate-Lyase (Glycerone-Phosphate-Forming), EC 4.1.2.40
   D-Tagatose 1,6-biphosphate <=> Glycerone-phosphate + Glyceraldehyde3-phosphate  (cytosol)
   Genes: lgo:JCM16774_0618 or cdc:CD196_3224 or cdc:CD196_2866

9. UDPglucose:alpha-D-galactose-1-phosphate uridylyltransferase, EC 2.7.7.12
   D-Galactose 1-phosphate + UDP-glucose <=> UDP-galactose + Glucose-1-phosphate  (cytosol)
   Genes: cdc:CD196_1203

10. 4-epimerase, EC 5.1.3.2
   UDP-glucose <=> UDP-galactose  (cytosol)
   Genes: cdc:CD196_2555

11. Sucrose Alpha-Glucohydrolase, EC 3.2.1.10, 3.2.1.20, 3.2.1.26
   H2O + Sucrose <=> D-Fructose + ALPHA-D-GLUCOSE  (cytosol)
   Genes: bif:N288_07385 or bcoh:BC6307_05690 or cdc:CD196_0424

12. Stachyose Fructohydrolase, EC 3.2.1.26
   Stachyose + H2O <=> Manninotriose + D-Fructose  (cytosol)
   Genes: bcoh:BC6307_05690

13. Raffinose Fructohydrolase, EC 3.2.1.26
   Melitose + H2O <=> Melibiose + D-Fructose  (cytosol)
   Genes: bcoh:BC6307_05690

Genes: lalw:BTM29_10595, sscu:CEP64_06360, ssch:LH95_06740, erm:EYR00_14535, sri:SELR_04240, lfm:LF20184_07460, cia:BEN51_10670, stb:SGPB_0908, str:Sterm_3458, roc:HF520_11835, str:Sterm_3457, cbv:U729_2187, sll:SLITO_v1c06890, san:gbs1330, csb:CLSA_c41100, cdf:CD630_00430, cdc:CD196_2136, toc:Toce_1446, cdc:CD196_2168, cdc:CD196_2170, cdf:CD630_00410, cdc:CD196_2135, cdc:CD196_0964, cdf:CD630_22820, cdc:CD196_0043, cdf:CD630_23260, cdf:CD630_33950, pdc:CDIF630_03359, cdf:CD630_31100, cdc:CD196_3227, arf:AR1Y2_0555, stea:C0679_02715, lgo:JCM16774_0618, cdc:CD196_3224, cdc:CD196_2866, cdc:CD196_1203, cdc:CD196_2555, bif:N288_07385, bcoh:BC6307_05690, cdc:CD196_0424